Thiamine metabolism in Rickettsia prowazekii str. NMRC Madrid E
Subsystem of 1290427.3 (emmamglass/Bacterial_Pathogens_GENRE_Database), a genome-scale metabolic model of Rickettsia prowazekii str. NMRC Madrid E. It holds 3 reactions and 2 genes.
The model file names no subsystems; reactions are grouped by the subsystem or pathway that their identifiers have in BiGG, VMH, KEGG or MetaCyc, so a group may be only a fragment of its pathway.
Identifiers like psuu:Psuf_007680 are KEGG genes, often of other species, which seem to stand in for this genome's matching genes.

1. Rxnqt-4191.D (rxn33098_c), EC 3.1.3.-, 3.1.3.100, 3.1.3.2
   Thiamine phosphate + H2O => Thiamin + Phosphate + H+  (cytosol)
   Genes: psuu:Psuf_007680

2. Thiamin Diphosphate Phosphohydrolase (rxn31790_c), EC 3.6.1.15
   H2O + TPP <=> Phosphate + H+ + Thiamine phosphate  (cytosol)
   Genes: psuu:Psuf_007680

3. ATP:thiamin-phosphate phosphotransferase (rxn38718_c), EC 2.7.4.16
   ATP + Thiamine phosphate => ADP + TPP  (cytosol)
   Genes: dvn:HQ394_00345